Lreu_LR1 (Lactobacillus_reuteri_MM41A_GEM): Exchange and demand reactions
Organism: Limosilactobacillus reuteri
105 reactions.

Boundary reactions, extracellular space, leaves the system: 2 Aminoethyl phosphonate; 2 hydroxy 3 methyl butanoate; 2 hydroxy 3 methyl pentanoate; L 2 hydroxyisocaproate; 2 methyl butanoic acid; 2 methylbutyraldehyde; 2 methylpropanoic acid; 3 methylbutanoic acid; 3 methylbutanal; 4-Aminobutanoate; Acetate; Acetaldehyde; N Acetyl D galactosamine; N-Acetyl-D-glucosamine; N-Acetyl-D-mannosamine; R Acetoin; 2-Oxoglutarate; D-Alanine; L-Asparagine; R R 2 3 Butanediol; Benzaldehyde; Cellobiose; Methanethiol; Choline; Citrate; Diacetyl; Ethanol; Folate; Formate; D-Fructose; D-Galactose; Galactitol; Glycolaldehyde; D Gluconate; L-Glutamine; Glycine betaine; Glycerol 3-phosphate; Glycerol; Hydrogen sulfide; Hypoxanthine; L-Lactate; Lactose; D-Mannose; D-Methionine; D-Mannitol; NMN; O2; L Ornithine; Phenylacetaldehyde; Phenylethyl alcohol; Diphosphate; L-Proline; Putrescine; Pyruvate; D-Ribose; D-Sorbitol; D-Serine; Sulfate; Spermidine; Succinate; Sucrose; Trehalose; L-Tyrosine.

Boundary reactions, extracellular space, both ways: 4-Aminobenzoate; L-Aspartate; CO2; Fe2+; Iron (Fe3+); Guanine; H2O; H+; Inosine; Mn2+; Nicotinate; Ammonium; Orotate; L-Phenylalanine; Phosphate; (R)-Pantothenate; Riboflavin; Thiamin; Uracil; Xanthine; Zinc.

Boundary reactions, default, both ways: Adenine; Thymidine.

Boundary reactions, extracellular space, enters the system: L-Alanine; L-Arginine; L-Cysteine; D-Glucose; Glycine; L-Histidine; L-Isoleucine; L-Leucine; L-Lysine; L-Methionine; L-Serine; L-Threonine; L-Valine.

Boundary reactions, default, leaves the system: Dihydroxyacetone; Deoxyribose; L-Malate; Maltose.

Boundary reactions, default, enters the system: L-Glutamate.

Boundary reactions, extracellular space, closed by default: L-Tryptophan.